One subsystem of AGORA2 Escherichia coli O104 H4 str Ec11 4984, a genome-scale metabolic model of Escherichia coli O104 H4 str Ec11 4984, version 2.01: 86 reactions and 74 genes.

1. 2,3-Cyclic UMP 3-nucleotidohydrolase, EC 3.1.4.16
   2,3-cyclic UMP(1-) + Water => 3-UMP(2-) + proton  (cytosol)
   Genes: BAE68_RS17320

2. 2,3-Cyclic CMP 3-nucleotidohydrolase, EC 3.1.4.16
   2,3-Cyclic CMP + Water => 3-cmp + proton  (cytosol)
   Genes: BAE68_RS17320

3. 2,3-Cyclic AMP 3-nucleotidohydrolase, EC 3.1.4.16
   2,3-Cyclic AMP + Water => 3-AMP(2-) + proton  (cytosol)
   Genes: BAE68_RS17320

4. 2,3-Cyclic GMP 3-nucleotidohydrolase, EC 3.1.4.16
   2,3-Cyclic GMP + Water => 3-GMP + proton  (cytosol)
   Genes: BAE68_RS17320

5. Adenylate Kinase, EC 2.7.4.3
   AMP + ATP <=> 2 ADP  (cytosol)
   Genes: 1240761.3.4183_17.peg

6. Adentylate Kinase (GTP), EC 2.7.4.10, 2.7.4.4
   AMP + GTP <=> ADP + GDP  (cytosol)
   Genes: 1240761.3.4183_17.peg

7. Adenylate Cyclase, EC 4.6.1.1
   ATP => 3,5-cyclic AMP(1-) + Diphosphate  (cytosol)
   Genes: (BAE68_RS14940 or WP_000281680.1 or BAE68_RS10650) or (WP_000281680.1 or BAE68_RS14940 or BAE68_RS10650)

8. 3, 5-Cyclic-Nucleotide Phosphodiesterase, EC 3.1.4.17, 3.1.4.53
   3,5-cyclic AMP(1-) + Water => AMP + proton  (cytosol)
   Genes: BAE68_RS10535

9. ADPribose Diphosphatase, EC 3.6.1.13
   ADPribose + Water => AMP + 2 proton + alpha-D-Ribose 5-phosphate  (cytosol)
   Genes: BAE68_RS10545 or WP_000917117.1

10. AMP nucleosidase, EC 3.2.2.4
   AMP + Water => Adenine + alpha-D-Ribose 5-phosphate  (cytosol)
   Genes: BAE68_RS04520 or WP_001060231.1

11. adenine deaminase, EC 3.5.4.2
   Adenine + Water + proton => Hypoxanthine + Ammonium  (cytosol)
   Genes: WP_001065695.1 or BAE68_RS14205

12. hypoxanthine dehydrogenase, EC 1.17.1.4
   Water + Hypoxanthine + Nicotinamide adenine dinucleotide => proton + Nicotinamide adenine dinucleotide - reduced + Xanthine  (cytosol)
   Genes: BAE68_RS19940 or BAE68_RS09195 or BAE68_RS09200 or BAE68_RS09205

13. Purine-Nucleoside Phosphorylase (Xanthosine), EC 2.4.2.-, 2.4.2.1
   hydrogenphosphate + xanthosine <=> alpha-D-Ribose 1-phosphate + Xanthine  (cytosol)
   Genes: BAE68_RS18305 or BAE68_RS06895 or (WP_000224877.1 or WP_000084573.1)

14. Purine-Nucleoside Phosphorylase (Adenosine), EC 2.4.2.1
   Adenosine + hydrogenphosphate <=> Adenine + alpha-D-Ribose 1-phosphate  (cytosol)
   Genes: BAE68_RS18305 or BAE68_RS06895 or (WP_000224877.1 or WP_000084573.1)

15. Ap4A hydrolase, EC 3.6.1.41
   P(1),P(4)-bis(5-adenosyl) tetraphosphate(4-) + Water => 2 ADP + 2 proton  (cytosol)
   Genes: BAE68_RS18660

16. 3, 5-Bisphosphate Nucleotidase, EC 3.1.3.7, 3.1.3.97
   Water + adenosine 3,5-bismonophosphate(4-) => AMP + hydrogenphosphate  (cytosol)
   Genes: BAE68_RS17325

17. 3,5-Cyclic-nucleotide 5-nucleotidohydrolase
   3,5-Cyclic nucleotide + Water <=> Nucleoside 5-phosphate  (cytosol)
   Genes: BAE68_RS10535

18. ATPcytidine 5-Phosphotransferase, EC 2.7.1.213, 2.7.1.48
   ATP + Cytidine => ADP + CMP + proton  (cytosol)
   Genes: BAE68_RS05080 or WP_001295424.1 or (WP_000808376.1 or BAE68_RS08815)

19. cytidine kinase (GTP), EC 2.7.1.213, 2.7.1.48
   Cytidine + GTP => CMP + GDP + proton  (cytosol)
   Genes: BAE68_RS05080 or WP_001295424.1 or (WP_000808376.1 or BAE68_RS08815)

20. Cytidylate Kinase (CMP), EC 2.7.4.14, 2.7.4.25
   ATP + CMP <=> ADP + CDP  (cytosol)
   Genes: BAE68_RS23355 or WP_000125016.1

21. adenylate kinase (CTP)
   AMP + CTP <=> ADP + CDP  (cytosol)
   Genes: 1240761.3.4183_17.peg

22. Nucleoside-Diphosphate Kinase (ATP:CDP), EC 2.7.4.6
   ATP + CDP <=> ADP + CTP  (cytosol)
   Genes: BAE68_RS07440 or WP_000963837.1

23. dCTP deaminase, EC 3.5.4.13
   CTP + Water + proton => Ammonium + UTP  (cytosol)
   Genes: WP_001234767.1 or BAE68_RS05075

24. CTP Synthase (NH3), EC 6.3.4.2
   ATP + Ammonium + UTP => ADP + CTP + 2 proton + hydrogenphosphate  (cytosol)
   Genes: BAE68_RS08695 or (BAE68_RS11270 or WP_000207685.1)

25. ribonucleoside-triphosphate reductase (CTP), EC 1.17.4.2
   CTP + Reduced thioredoxin => dCTP + Water + Oxidized thioredoxin  (cytosol)
   Genes: BAE68_RS17435

26. adenylate kinase (dCTP)
   AMP + dCTP <=> ADP + dCDP  (cytosol)
   Genes: 1240761.3.4183_17.peg

27. Cytidylate Kinase (dCMP), EC 2.7.4.13, 2.7.4.14, 2.7.4.25
   ATP + dCMP <=> ADP + dCDP  (cytosol)
   Genes: BAE68_RS23355 or WP_000125016.1

28. Nucleoside-Diphosphate Kinase (ATP:dCDP), EC 2.7.4.6
   ATP + dCDP <=> ADP + dCTP  (cytosol)
   Genes: BAE68_RS07440 or WP_000963837.1

29. dCTP deaminase, EC 3.5.4.13
   dCTP + Water + proton => dUTP + Ammonium  (cytosol)
   Genes: BAE68_RS05075 or WP_001234767.1

30. adenylate kinase (dUTP)
   AMP + dUTP <=> ADP + dUDP  (cytosol)
   Genes: 1240761.3.4183_17.peg

31. Nucleoside-Diphosphate Kinase (ATP:dUDP), EC 2.7.4.6
   ATP + dUDP <=> ADP + dUTP  (cytosol)
   Genes: BAE68_RS07440 or WP_000963837.1

32. ATP:dUMP Phosphotransferase, EC 3.2.1.18
   ATP + dUMP <=> ADP + dUDP  (cytosol)
   Genes: WP_001295237.1 or BAE68_RS13805 or BAE68_RS16480

33. UTPcytidine 5-phosphotransferase, EC 2.7.1.48
   Cytidine + UTP => CMP + proton + UDP  (cytosol)
   Genes: BAE68_RS05080 or WP_001295424.1 or (BAE68_RS08815 or WP_000808376.1)

34. Nucleoside-Diphosphate Kinase (ATP:UDP), EC 2.7.4.6
   ATP + UDP <=> ADP + UTP  (cytosol)
   Genes: 1240761.3.1466_16.peg

35. ribonucleoside-triphosphate reductase (UTP), EC 1.17.4.2
   Reduced thioredoxin + UTP => dUTP + Water + Oxidized thioredoxin  (cytosol)
   Genes: BAE68_RS17435

36. Uridine triphosphate:AMP phosphotransferase, EC 2.7.4.10
   AMP + UTP <=> ADP + UDP  (cytosol)
   Genes: 1240761.3.4183_17.peg

37. Ribonucleoside-Diphosphate Reductase (CDP), EC 1.17.4.1
   CDP + Reduced thioredoxin => dCDP + Water + Oxidized thioredoxin  (cytosol)
   Genes: BAE68_RS05925 or (BAE68_RS08125 and BAE68_RS08120 and BAE68_RS08130) or BAE68_RS05920

38. Deoxyguanylate Kinase (dGMP:ATP), EC 2.7.4.12, 2.7.4.13, 2.7.4.8
   ATP + dGMP <=> ADP + dGDP  (cytosol)
   Genes: (WP_001295237.1 or BAE68_RS13805 or BAE68_RS16480) or (BAE68_RS16480 or BAE68_RS13805 or WP_001295237.1)

39. adenylate kinase (dGTP)
   AMP + dGTP <=> ADP + dGDP  (cytosol)
   Genes: 1240761.3.4183_17.peg

40. Nucleoside-Diphosphate Kinase (ATP:dGDP), EC 2.7.4.6
   ATP + dGDP <=> ADP + dGTP  (cytosol)
   Genes: BAE68_RS07440 or WP_000963837.1

41. Nucleoside triphosphate tripolyhydrolase, EC 3.1.5.1
   dGTP + Water => Deoxyguanosine + triphosphate(5-)  (cytosol)
   Genes: WP_000057094.1

42. adenylate kinase (Inorganic triphosphate), EC 2.7.4.3
   AMP + triphosphate(5-) <=> ADP + Diphosphate  (cytosol)
   Genes: BAE68_RS20900 or WP_001220233.1

43. Deoxyuridine Kinase (ATP:Deoxyuridine), EC 2.7.1.145, 2.7.1.21
   ATP + Deoxyuridine => ADP + dUMP + proton  (cytosol)
   Genes: (WP_000068079.1 or BAE68_RS25790) or WP_001173673.1

44. Thymidylate Synthase, EC 2.1.1.45
   dUMP + 5,10-Methylenetetrahydrofolate => 7,8-Dihydrofolate + dTMP  (cytosol)
   Genes: 1240761.3.1777_20.peg

45. DTMP Kinase, EC 2.7.4.12, 2.7.4.13, 2.7.4.9
   ATP + dTMP => ADP + dTDP  (cytosol)
   Genes: WP_001257000.1 or BAE68_RS25170

46. adenylate kinase (dTTP)
   AMP + dTTP <=> ADP + dTDP  (cytosol)
   Genes: 1240761.3.4183_17.peg

47. Nucleoside-Diphosphate Kinase (ATP:dTDP), EC 2.7.4.6
   ATP + dTDP <=> ADP + dTTP  (cytosol)
   Genes: BAE68_RS07440 or WP_000963837.1

48. Deoxyuridine Phosphorylase, EC 2.4.2.1, 2.4.2.2, 2.4.2.3, 2.4.2.4
   Deoxyuridine + hydrogenphosphate <=> 2-Deoxy-D-ribose 1-phosphate + uracil  (cytosol)
   Genes: BAE68_RS18305 or (WP_000224877.1 or WP_000084573.1)

49. guanosine-5-triphosphate,3-diphosphate diphosphatase, EC 3.6.1.40
   Guanosine 3-diphosphate 5-triphosphate + Water => proton + hydrogenphosphate + Guanosine 3,5-bis(diphosphate)  (cytosol)
   Genes: BAE68_RS14795 or WP_001384924.1

50. guanosine-3,5-bis(diphosphate) 3-diphosphatase, EC 3.1.7.2
   Water + Guanosine 3,5-bis(diphosphate) => GDP + Diphosphate  (cytosol)
   Genes: BAE68_RS08715 or BAE68_RS13815

51. Inosine hydrolase, EC 3.2.2.8
   Water + Inosine => Hypoxanthine + D-ribose  (cytosol)
   Genes: BAE68_RS05570 or BAE68_RS18550

52. Nucleoside-Diphosphate Kinase (ATP:GDP), EC 2.7.4.6
   ATP + GDP <=> ADP + GTP  (cytosol)
   Genes: BAE68_RS07440 or WP_000963837.1

53. Nucleoside-Diphosphate Kinase (ATP:DIDP), EC 2.7.4.6
   ATP + dIDP <=> ADP + dITP(4-)  (cytosol)
   Genes: WP_000963837.1

54. ATP:nucleoside-phosphate phosphotransferase
   ATP + Nucleoside phosphate <=> ADP + Nucleoside diphosphate  (cytosol)
   Genes: BAE68_RS13805 or WP_001295237.1 or BAE68_RS16480

55. 5-Nucleotidase (dAMP), EC 3.1.3.5, 3.1.3.89
   dAMP(2-) + Water => 2-deoxyadenosine + hydrogenphosphate  (cytosol)
   Genes: BAE68_RS20930

56. Deoxyadenosine Deaminase, EC 3.5.4.4
   2-deoxyadenosine + Water + proton => Deoxyinosine + Ammonium  (cytosol)
   Genes: BAE68_RS01930 or WP_000567490.1

57. 5-Nucleotidase (AMP), EC 3.1.3.5
   AMP + Water => Adenosine + hydrogenphosphate  (cytosol)
   Genes: BAE68_RS20930

58. Adenosine Kinase, EC 2.7.1.20, 2.7.1.74
   Adenosine + ATP => ADP + AMP + proton  (cytosol)
   Genes: BAE68_RS18925 or WP_001269527.1

59. 5-Nucleotidase (dGMP), EC 3.1.3.5, 3.1.3.89
   dGMP + Water => Deoxyguanosine + hydrogenphosphate  (cytosol)
   Genes: BAE68_RS20930

60. 3, 5-Cyclic-Nucleotide Phosphodiesterase, EC 3.1.4.17, 3.1.4.35
   3,5-cyclic GMP(1-) + Water => GMP + proton  (cytosol)
   Genes: BAE68_RS10535

61. Guanylate Kinase (GMP:ATP), EC 2.7.4.8
   ATP + GMP <=> ADP + GDP  (cytosol)
   Genes: (BAE68_RS16480 or WP_001295237.1 or BAE68_RS13805) or (BAE68_RS16480 or BAE68_RS13805 or WP_001295237.1)

62. guanylate kinase (GMPdATP), EC 2.7.4.8
   dATP + GMP <=> dADP + GDP  (cytosol)
   Genes: WP_001295237.1 or BAE68_RS13805 or BAE68_RS16480

63. adenylate kinase (dATP)
   AMP + dATP <=> ADP + dADP  (cytosol)
   Genes: 1240761.3.4183_17.peg

64. Nucleoside-Diphosphate Kinase (ATP:dADP), EC 2.7.4.6
   ATP + dADP <=> ADP + dATP  (cytosol)
   Genes: BAE68_RS07440 or WP_000963837.1

65. ATP:AMP Phosphotransferase Ec:2.7.4.11
   ATP + dAMP(2-) <=> ADP + dADP  (cytosol)
   Genes: BAE68_RS20900 or WP_001220233.1

66. GMP Reductase, EC 1.7.1.7
   GMP + 2 proton + Nicotinamide adenine dinucleotide phosphate - reduced => IMP + Nicotinamide adenine dinucleotide phosphate + Ammonium  (cytosol)
   Genes: 1240761.3.3773.peg

67. Adenylosuccinate Synthase, EC 6.3.4.4
   L-aspartate + GTP + IMP => N6-(1,2-Dicarboxyethyl)-AMP + GDP + 2 proton + hydrogenphosphate  (cytosol)
   Genes: 1240761.3.3404.peg

68. IMP Dehydrogenase, EC 1.1.1.205
   Water + IMP + Nicotinamide adenine dinucleotide => proton + Nicotinamide adenine dinucleotide - reduced + Xanthosine 5-phosphate  (cytosol)
   Genes: 1240761.3.1454_19.peg

69. GMP Synthase, EC 6.3.5.2
   ATP + L-glutamine + Water + Xanthosine 5-phosphate => AMP + L-glutamate + GMP + 2 proton + Diphosphate  (cytosol)
   Genes: 1240761.3.1455_17.peg

70. 5-Nucleotidase (GMP), EC 3.1.3.5
   GMP + Water => Guanosine + hydrogenphosphate  (cytosol)
   Genes: BAE68_RS20930

71. Guanosine ribohydrolase, EC 3.2.2.1
   Guanosine + Water => Guanine + D-ribose  (cytosol)
   Genes: BAE68_RS18550 or BAE68_RS05570

72. guanosine kinase, EC 2.7.1.73
   ATP + Guanosine => ADP + GMP + proton  (cytosol)
   Genes: BAE68_RS20915

73. Guanosine Aminohydrolase, EC 3.5.4.15
   Guanosine + Water + proton <=> Ammonium + xanthosine  (cytosol)
   Genes: BAE68_RS04890

74. Xanthosine hydrolase, EC 3.2.2.8
   Water + xanthosine => D-ribose + Xanthine  (cytosol)
   Genes: BAE68_RS18550 or BAE68_RS05570

75. 5-Nucleotidase (XMP), EC 3.1.3.5
   Water + Xanthosine 5-phosphate => hydrogenphosphate + xanthosine  (cytosol)
   Genes: BAE68_RS20930

76. Ribonucleoside-Diphosphate Reductase (ADP), EC 1.17.4.1
   ADP + Reduced thioredoxin => dADP + Water + Oxidized thioredoxin  (cytosol)
   Genes: BAE68_RS05925 or (BAE68_RS08125 and BAE68_RS08130 and BAE68_RS08120) or BAE68_RS05920

77. Ribonucleoside-Diphosphate Reductase (GDP), EC 1.17.4.1
   GDP + Reduced thioredoxin => dGDP + Water + Oxidized thioredoxin  (cytosol)
   Genes: BAE68_RS05925 or (BAE68_RS08130 and BAE68_RS08120 and BAE68_RS08125) or BAE68_RS05920

78. Ribonucleoside-Diphosphate Reductase (UDP), EC 1.17.4.1
   Reduced thioredoxin + UDP => dUDP + Water + Oxidized thioredoxin  (cytosol)
   Genes: BAE68_RS05925 or (BAE68_RS08125 and BAE68_RS08120 and BAE68_RS08130) or BAE68_RS05920

79. ribonucleoside-triphosphate reductase (ATP), EC 1.17.4.2
   ATP + Reduced thioredoxin => dATP + Water + Oxidized thioredoxin  (cytosol)
   Genes: BAE68_RS17435

80. ribonucleoside-triphosphate reductase (GTP), EC 1.17.4.2
   GTP + Reduced thioredoxin => dGTP + Water + Oxidized thioredoxin  (cytosol)
   Genes: BAE68_RS17435

81. Sulfate Adenylyltransferase, EC 2.7.7.4
   ATP + proton + sulfate => 5-adenylyl sulfate(2-) + Diphosphate  (cytosol)
   Genes: 1240761.3.1691_9.peg or 1240761.3.1692_10.peg

82. Adenylyl-Sulfate Kinase, EC 2.7.1.25
   5-adenylyl sulfate(2-) + ATP => ADP + proton + Phosphoadenosine phosphosulfate  (cytosol)
   Genes: 1240761.3.1690.peg

83. Thymidine Kinase (ATP:Thymidine), EC 2.7.1.145, 2.7.1.21
   ATP + Thymidine => ADP + dTMP + proton  (cytosol)
   Genes: (BAE68_RS25790 or WP_000068079.1) or WP_001173673.1

84. UMP Kinase, EC 2.7.4.14, 2.7.4.22, 2.7.4.4
   ATP + UMP <=> ADP + UDP  (cytosol)
   Genes: (BAE68_RS20900 or WP_001220233.1) or (WP_001295237.1 or BAE68_RS13805 or BAE68_RS16480)

85. ITPcytidine 5-phosphotransferase, EC 2.7.4.14
   Cytidine + ITP(3-) => CMP + proton + IDP(3-)  (cytosol)
   Genes: (BAE68_RS23355 or WP_000125016.1) or (WP_000808376.1 or BAE68_RS08815)

86. Nucleoside-Diphosphate Kinase (ATP:IDP), EC 2.7.4.6
   ATP + IDP(3-) <=> ADP + ITP(3-)  (cytosol)
   Genes: BAE68_RS07440 or WP_000963837.1

Genes: BAE68_RS17320, WP_001065695.1, BAE68_RS14205, 1240761.3.4183_17.peg, BAE68_RS20900, WP_001220233.1, BAE68_RS14940, WP_000281680.1, BAE68_RS10650, BAE68_RS18925, WP_001269527.1, BAE68_RS10545, WP_000917117.1, 1240761.3.1690.peg, 1240761.3.3404.peg, BAE68_RS04520, WP_001060231.1, BAE68_RS18660, BAE68_RS17325, BAE68_RS10535, BAE68_RS08695, BAE68_RS11270, WP_000207685.1, BAE68_RS05080, WP_001295424.1, WP_000808376.1, BAE68_RS08815, BAE68_RS23355, WP_000125016.1, BAE68_RS01930, WP_000567490.1, BAE68_RS05075, WP_001234767.1, WP_001295237.1, BAE68_RS13805, BAE68_RS16480, WP_001257000.1, BAE68_RS25170, WP_000068079.1, BAE68_RS25790, WP_001173673.1, BAE68_RS18305, WP_000224877.1, WP_000084573.1, 1240761.3.3773.peg, 1240761.3.1455_17.peg, BAE68_RS18550, BAE68_RS05570, BAE68_RS20915, BAE68_RS14795, WP_001384924.1, BAE68_RS19940, BAE68_RS09195, BAE68_RS09200, BAE68_RS09205, 1240761.3.1454_19.peg, BAE68_RS07440, WP_000963837.1, 1240761.3.1466_16.peg, BAE68_RS20930, WP_000057094.1, BAE68_RS08715, BAE68_RS13815, BAE68_RS06895, BAE68_RS05925, BAE68_RS08125, BAE68_RS08130, BAE68_RS08120, BAE68_RS05920, BAE68_RS17435, 1240761.3.1691_9.peg, 1240761.3.1692_10.peg, 1240761.3.1777_20.peg, BAE68_RS04890

Subsystem: Nucleotide interconversion